Cardiolipin Biosynthesis CL(11:0/a-13:0/a-13:0/16:0) (SMP0260245)

Organism: Mus musculus
Category: Metabolite Pathway / Metabolic

Reactions among these elements
1. Dihydroxyacetone phosphate + NADH => Glycerol 3-phosphate + NAD; enzyme: Glycerol-3-phosphate dehydrogenase [NAD(+)], cytoplasmic (Gpd1)

Proteins
Glycerol-3-phosphate dehydrogenase [NAD(+)], cytoplasmic (Gpd1, P13707); Glycerol-3-phosphate dehydrogenase [NAD(+)], cytoplasmic (Gpd1, Q5DTS5); 1-Acyl-sn-glycerol-3-phosphate acyltransferase epsilon (Agpat5, Q9D1E8); 1-acyl-sn-glycerol-3-phosphate acyltransferase epsilon (Agpat5, Q8CGN6); Phosphatidate cytidylyltransferase 2 (Cds2, Q99L43); Phosphatidate cytidylyltransferase 2 (Cds2, Q6NSU1); CDP-diacylglycerol--glycerol-3-phosphate 3-phosphatidyltransferase, mitochondrial (Pgs1, Q8BHF7); CDP-diacylglycerol--glycerol-3-phosphate 3-phosphatidyltransferase, mitochondrial (Pgs1, Q8R4R7); Phosphatidylglycerophosphatase and protein-tyrosine phosphatase 1 (Ptpmt1, Q66GT5); Phosphatidylglycerophosphatase and protein-tyrosine phosphatase 1 (Ptpmt1, Q9D622); Glycerol-3-phosphate acyltransferase; Cardiolipin synthase

Genes in the diagram
Gpam, Crls1

Metabolites
Anteisotridecanoyl-CoA; Coenzyme A; Cytidine monophosphate; Cytidine triphosphate; Dihydroxyacetone phosphate; Glycerol 3-phosphate; Hydrogen Ion; NAD; NADH; PG(16:0/16:0); Phosphate; Pyrophosphate; Undecanoyl-CoA; Water

Description
Cardiolipin (CL) is an important component of the inner mitochondrial membrane where it constitutes about 20% of the total lipid composition. It is essential for the optimal function of numerous enzymes that are involved in mitochondrial energy metabolism (Wikipedia). Cardiolipin biosynthesis occurs mainly in the mitochondria, but there also exists an alternative synthesis route for CDP-diacylglycerol that takes place in the endoplasmic reticulum. This second route may supplement this pathway. All membrane-localized enzymes are coloured dark green in the image. First, dihydroxyacetone phosphate (or glycerone phosphate) from glycolysis is used by the cytosolic enzyme glycerol-3-phosphate dehydrogenase [NAD(+)] to synthesize sn-glycerol 3-phosphate. Second, the mitochondrial outer membrane enzyme glycerol-3-phosphate acyltransferase esterifies an acyl-group to the sn-1 position of sn-glycerol 3-phosphate to form 1-acyl-sn-glycerol 3-phosphate (lysophosphatidic acid or LPA). Third, the enzyme 1-acyl-sn-glycerol-3-phosphate acyltransferase converts LPA into phosphatidic acid (PA or 1,2-diacyl-sn-glycerol 3-phosphate) by esterifying an acyl-group to the sn-2 position of the glycerol backbone. PA is then transferred to the inner mitochondrial membrane to continue cardiolipin synthesis. Fourth, magnesium-dependent phosphatidate cytidylyltransferase catalyzes the conversion of PA into CDP-diacylglycerol. Fifth, CDP-diacylglycerol--glycerol-3-phosphate 3-phosphatidyltransferase synthesizes phosphatidylglycerophosphate (PGP). Sixth, phosphatidylglycerophosphatase and protein-tyrosine phosphatase dephosphorylates PGP to form phosphatidylglycerol (PG). Last, cardiolipin synthase catalyzes the synthesis of cardiolipin by transferring a phosphatidyl group from a second CDP-diacylglycerol to PG. It requires a divalent metal cation cofactor.

References
PMID 3027100, PMID 3755721, PMID 3015943, PMID 1721057, PMID 16682971, PMID 16141072